One subsystem of Lactobacillus reuteri strain 117w (Tjmoutinho/Lactobacillus), a genome-scale metabolic model of Limosilactobacillus reuteri: 13 reactions and 2 genes.
The model file names no subsystems; reactions are grouped by the subsystem or pathway that their identifiers have in BiGG, VMH, KEGG or MetaCyc, so a group may be only a fragment of its pathway.

1. (S)-3-Hydroxyhexadecanoyl-CoA:NAD+ oxidoreductase, EC 1.1.1.211, 1.1.1.35
   NAD + (S)-3-Hydroxyhexadecanoyl-CoA <=> NADH + H+ + 3-Oxopalmitoyl-CoA  (cytosol)
   Genes: 1598_._323_._peg_._254 or 1598_._323_._peg_._254

2. myristoyl-CoA:acetylCoA C-myristoyltransferase, EC 2.3.1.155, 2.3.1.16
   Acetyl-CoA + Myristoyl-CoA <=> CoA + 3-Oxopalmitoyl-CoA  (cytosol)
   Genes: 1598_._323_._peg_._876

3. Hexanoyl-CoA:acetyl-CoA C-acyltransferase, EC 2.3.1.16
   Acetyl-CoA + Hexanoyl-CoA <=> CoA + 3-Oxooctanoyl-CoA  (cytosol)
   Genes: 1598_._323_._peg_._876

4. (S)-Hydroxyoctanoyl-CoA:NAD+ oxidoreductase, EC 1.1.1.211, 1.1.1.35
   NAD + (S)-Hydroxyoctanoyl-CoA <=> NADH + H+ + 3-Oxooctanoyl-CoA  (cytosol)
   Genes: 1598_._323_._peg_._254 or 1598_._323_._peg_._254

5. (S)-3-Hydroxytetradecanoyl-CoA:NAD+ oxidoreductase, EC 1.1.1.211, 1.1.1.35
   NAD + (S)-3-Hydroxytetradecanoyl-CoA <=> NADH + H+ + 3-Oxotetradecanoyl-CoA  (cytosol)
   Genes: 1598_._323_._peg_._254 or 1598_._323_._peg_._254

6. Lauroyl-CoA:acetyl-CoA C-acyltransferase, EC 2.3.1.16
   Acetyl-CoA + Lauroyl-CoA <=> CoA + 3-Oxotetradecanoyl-CoA  (cytosol)
   Genes: 1598_._323_._peg_._876

7. (S)-Hydroxydecanoyl-CoA:NAD+ oxidoreductase, EC 1.1.1.211, 1.1.1.35
   NAD + (S)-Hydroxydecanoyl-CoA <=> NADH + H+ + 3-Oxodecanoyl-CoA  (cytosol)
   Genes: 1598_._323_._peg_._254 or 1598_._323_._peg_._254

8. Octanoyl-CoA:acetyl-CoA C-acyltransferase, EC 2.3.1.16
   Acetyl-CoA + Octanoyl-CoA <=> CoA + 3-Oxodecanoyl-CoA  (cytosol)
   Genes: 1598_._323_._peg_._876

9. Decanoyl-CoA:acetyl-CoA C-acyltransferase, EC 2.3.1.16
   Acetyl-CoA + Decanoyl-CoA <=> CoA + 3-Oxododecanoyl-CoA  (cytosol)
   Genes: 1598_._323_._peg_._876

10. (S)-3-Hydroxydodecanoyl-CoA:NAD+ oxidoreductase, EC 1.1.1.211, 1.1.1.35
   NAD + (S)-3-Hydroxydodecanoyl-CoA <=> NADH + H+ + 3-Oxododecanoyl-CoA  (cytosol)
   Genes: 1598_._323_._peg_._254 or 1598_._323_._peg_._254

11. (3S)-3-Hydroxyacyl-CoA:NAD+ oxidoreductase, EC 1.1.1.-, 1.1.1.211, 1.1.1.35
   NAD + (S)-3-Hydroxyacyl-CoA <=> NADH + H+ + 3-Oxoacyl-CoA  (cytosol)
   Genes: 1598_._323_._peg_._254

12. (S)-Hydroxyhexanoyl-CoA:NAD+ oxidoreductase, EC 1.1.1.211, 1.1.1.35
   NAD + (S)-Hydroxyhexanoyl-CoA <=> NADH + H+ + 3-Oxohexanoyl-CoA  (cytosol)
   Genes: 1598_._323_._peg_._254 or 1598_._323_._peg_._254

13. butanoyl-CoA:acetyl-CoA C-butanoyltransferase, EC 2.3.1.16, 2.3.1.9
   Acetyl-CoA + Butyryl-CoA <=> CoA + 3-Oxohexanoyl-CoA  (cytosol)
   Genes: 1598_._323_._peg_._876 or 1598_._323_._peg_._876

Subsystem: Fatty acid elongation